2014_09_19_dead (marichards/methanococcus): Pantothenate and CoA biosynthesis
Organism: an organism or community that the file does not name
11 reactions and 9 genes.
The model file names no subsystems; reactions are grouped by the subsystem or pathway that their identifiers have in BiGG, VMH, KEGG or MetaCyc, so a group may be only a fragment of its pathway.

- ATP + PAN <-> ADP + 4-phosphopantothenate in the cytosol. ATP:pantothenate 4'-phosphotransferase (EC 2.7.1.33), encoded by mmp0398. KEGG R03018.
- CTP + L-Cysteine + 4-phosphopantothenate -> CMP + PPi + R-4'-Phosphopantothenoyl-L-cysteine in the cytosol. phosphopantothenate-cysteine ligase (EC 6.3.2.5), encoded by mmp0204 or mmp1606. KEGG R04231.
- H + R-4'-Phosphopantothenoyl-L-cysteine -> CO2 + Phosphopantetheine in the cytosol. N-[(R)-4'-Phosphopantothenoyl]-L-cysteine carboxy-lyase (EC 4.1.1.36), encoded by (mmp0204 or mmp1606) and (mmp0204 or mmp1606). KEGG R03269.
- ATP + Phosphopantetheine <-> PPi + Dephospho-CoA in the cytosol. ATP:pantetheine-4'-phosphate adenylyltransferase (EC 2.7.7.3), encoded by mmp1093. KEGG R03035.
- ATP + Dephospho-CoA -> CoA + ADP in the cytosol. ATP:dephospho-CoA 3'-phosphotransferase (EC 2.7.1.24), encoded by mmp1071 or mmp1282. KEGG R00130.
- ATP + L-Cysteine + 4-phosphopantothenate -> PPi + R-4'-Phosphopantothenoyl-L-cysteine + AMP in the cytosol. (R)-4'-Phosphopantothenate:L-cysteine ligase (EC 6.3.2.5), encoded by mmp0204 or mmp1606. KEGG R04230.
- H + NADPH + ALCTT <-> NADP + 2_3-Dihydroxy-isovalerate in the cytosol. 2,3-Dihydroxy-3-methylbutanoate:NADP+ oxidoreductase (isomerizing) (EC 1.1.1.86), encoded by mmp0654. KEGG R03051.
- 2_3-Dihydroxy-isovalerate -> H2O + 3-Methyl-2-oxobutanoate in the cytosol. 2,3-Dihydroxy-3-methylbutanoate hydro-lyase (EC 4.2.1.9), encoded by mmp0318. KEGG R01209.
- H2O + 3-Methyl-2-oxobutanoate + 5-10-Methylenetetrahydrofolate -> 2-Dehydropantoate + Tetrahydrofolate in the cytosol. 5,10-Methylenetetrahydrofolate:3-methyl-2-oxobutanoate (EC 2.1.2.11), no gene assigned. KEGG R01226.
- NADP + Pantoate <-> H + NADPH + 2-Dehydropantoate in the cytosol. (R)-Pantoate:NADP+ 2-oxidoreductase (EC 1.1.1.169), encoded by mmp0672 or mmp0654. KEGG R02472.
- CoA + apo-ACP -> ACP + Adenosine_3-5-bisphosphate in the cytosol. CoA:apo-[acyl-carrier-protein] pantetheinephosphotransferase (EC 2.7.8.7), no gene assigned. KEGG R01625.